One subsystem of Path2Models BMID000000140366, a genome-scale metabolic model of Shewanella amazonensis (strain ATCC BAA-1098 / SB2B): 2 reactions and 1 gene.
The model assigns no subsystems; reactions are grouped by the KEGG pathway of their KEGG reaction, so a group may be only a fragment of its pathway. Arrows are two-way because the pipeline did not curate directions.

1. R05395, EC 1.3.1.-
   H(+) + NADH(2-) + 2,3-dihydroxy-DDT <-> (1S,2S)-DDT-2,3-dihydrodiol + NAD(+)  (intracellular)
   Genes: Sama_3604
   KEGG R05395

2. R05396, EC 1.3.1.-
   H(+) + 2,3-dihydroxy-DDT + NADPH <-> (1S,2S)-DDT-2,3-dihydrodiol + NADP(+)  (intracellular)
   Genes: Sama_3604
   KEGG R05396

Subsystem: DDT degradation